Nitrogen metabolism in an organism or community that the file does not name
Subsystem of SRR9275484.asm1 (Gibbons-Lab/2021_microbiome_course_data), a genome-scale metabolic model of an organism or community that the file does not name. It holds 12 reactions and 9 genes.
The model file names no subsystems; reactions are grouped by the subsystem or pathway that their identifiers have in BiGG, VMH, KEGG or MetaCyc, so a group may be only a fragment of its pathway.

1. Agmatine deaminase (AGMDA), EC 3.5.3.12
   Agmatine + H2O → N-Carbamoylputrescine + Ammonium  (cytosol)
   Genes: k141_93_21

2. N-carbamoylputrescine amidohydrolase (CBPAH)
   N-Carbamoylputrescine + 2 H2O + H+ → Bicarbonate + Ammonium + Putrescine  (cytosol)
   Genes: k141_93_20

3. Allantoinase (ALLTN), EC 3.5.2.5
   Allantoin + H2O → Allantoate + H+  (cytosol)
   Genes: k141_82_45

4. Glycine cleavage system, cytosol (GLYCL_2), EC 1.4.4.2, 1.8.1.4, 2.1.2.10
   CO2 + 5,10-Methylenetetrahydrofolate + NADH + Ammonium → Glycine + NAD+ + 5,6,7,8-Tetrahydrofolate  (cytosol)
   Genes: k141_62_58

5. NADH:flavorubredoxin oxidoreductase (NHFRBO), EC 1.7.1.14
   H+ + NADH + 2 Nitric oxide → H2O + Nitrous oxide + NAD+  (cytosol)
   Genes: k141_98_140 or (k141_70_163 and k141_98_140)

6. Nitrous oxide reductase (nadh) (N2OR), EC 1.7.99.6
   H+ + Nitrous oxide + NADH → H2O + Nitrogen + NAD+  (cytosol)
   Genes: k141_26_28

7. Nitrite Reductase (NADPH) (NTRIR2y), EC 1.7.1.4
   5 H+ + 3 NADPH + Nitrite → 2 H2O + 3 NADP+ + Ammonium  (cytosol)
   Genes: k141_70_163

8. Nitrite reductase (NADH) (NTRIRx)
   4 H+ + 3 NADH + Nitrite → H2O + 3 NAD+ + Ammonium hydroxide  (cytosol)
   Genes: k141_70_163

9. Nitrite reductase (NADPH) (NTRIRy), EC 1.7.1.4
   4 H+ + 3 NADPH + Nitrite → H2O + 3 NADP+ + Ammonium hydroxide  (cytosol)
   Genes: k141_70_163

10. Ureidoglycolate hydrolase (UGLYCH), EC 3.5.1.116, 3.5.3.19
   H2O + 2 H+ + (-)-Ureidoglycolate → CO2 + Glyoxylate + 2 Ammonium  (cytosol)

11. Glutamate dehydrogenase (NAD) (GDH1), EC 1.4.1.2, 1.4.1.3, 1.4.1.4
   L-Glutamate + H2O + NAD+ ⇌ 2-Oxoglutarate + 2 H+ + NADH + Ammonia  (cytosol)
   Genes: k141_47_21

12. L-glutamate ferredoxin oxidoreductase (GLMS_syn), EC 1.4.7.1
   2-Oxoglutarate + 2 Reduced ferredoxin + L-Glutamine + 2 H+ → 2 Oxidized ferredoxin + 2 L-Glutamate  (cytosol)
   Genes: k141_87_171